One subsystem of Paracoccus_newNamespaces_cFBA (Riemer1818/cattlelyst_models_2021), a genome-scale metabolic model of Paracoccus denitrificans: 17 reactions and 22 genes.
The model file names no subsystems; reactions are grouped by the subsystem or pathway that their identifiers have in BiGG, VMH, KEGG or MetaCyc, so a group may be only a fragment of its pathway.

1. acetyl CoA L serine O acetyltransferase, EC 2.3.1.30
   Acetyl-CoA + L-Serine => CoA + O-Acetyl-L-serine  (cytosol)
   Genes: fig|266.10.peg.3145 or fig|266.10.peg.3726 or fig|266.10.peg.3386

2. Methylthioadenosine methylthioribohydrolase, EC 3.2.2.16, 3.2.2.9
   H2O + 5-Methylthioadenosine <=> Adenine + 5-Methylthio-D-ribose  (cytosol)
   Genes: fig|266.10.peg.2541 and fig|266.10.peg.2541

3. S-Adenosyl-L-homocysteine homocysteinylribohydrolase, EC 3.2.2.9
   H2O + S-Adenosyl-homocysteine <=> Adenine + S-Ribosylhomocysteine  (cytosol)
   Genes: fig|266.10.peg.2541 and fig|266.10.peg.2541

4. Acetyl-CoA:L-homoserine O-acetyltransferase, EC 2.3.1.31
   Acetyl-CoA + L-Homoserine => CoA + O-Acetyl-L-homoserine  (cytosol)
   Genes: fig|266.10.peg.2283

5. O acetyl L homoserine acetate lyase L homocysteine forming
   trdrd + H2S2O3 + O-Acetyl-L-homoserine => H+ + trdox + Homocysteine + Acetate + Sulfite  (cytosol)
   Genes: fig|266.10.peg.2241 or fig|266.10.peg.1414

6. O-Acetyl-L-homoserine succinate-lyase (adding cysteine), EC 2.5.1.48
   L-Cysteine + O-Acetyl-L-homoserine <=> H+ + Cystathionine + Acetate  (cytosol)
   Genes: fig|266.10.peg.678

7. 3-Mercaptopyruvate:cyanide sulfurtransferase, EC 2.8.1.2
   Sulfite + Mercaptopyruvate <=> Pyruvate + H2S2O3  (cytosol)
   Genes: fig|266.10.peg.1807 or fig|266.10.peg.3759

8. 3-sulfolactate bisulfite-lyase, EC 4.4.1.24
   3-Sulfolactate <=> Pyruvate + Sulfite  (cytosol)
   Genes: fig|266.10.peg.4812 or fig|266.10.peg.4403

9. 5 Methyltetrahydropteroyltri L glutamate L homocysteine S methyltransferase, EC 2.1.1.14
   Homocysteine + 5-Methyltetrahydropteroyltri-L-glutamate <=> L-Methionine + Tetrahydropteroyltri-L-glutamate  (cytosol)
   Genes: fig|266.10.peg.1885

10. ATP L methionine S adenosyltransferase, EC 2.5.1.6
   ATP + H2O + L-Methionine => PPi + H+ + Phosphate + S-Adenosyl-L-methionine  (cytosol)
   Genes: fig|266.10.peg.1473

11. 5-Methyltetrahydrofolate:L-homocysteine S-methyltransferase, EC 2.1.1.13
   5-Methyltetrahydrofolate + Homocysteine <=> L-Methionine + Tetrahydrofolate  (cytosol)
   Genes: fig|266.10.peg.1412

12. S-Adenosyl-L-homocysteine hydrolase, EC 3.3.1.1
   H2O + S-Adenosyl-homocysteine <=> Homocysteine + Adenosine  (cytosol)
   Genes: fig|266.10.peg.1080 or fig|266.10.peg.5202

13. O acetyl L homoserine hydrogen sulfide S 3 amino 3 carboxypropyltransferase, EC 2.5.1.49, 4.2.99.10
   H2S + O-Acetyl-L-homoserine => Homocysteine + Acetate  (cytosol)
   Genes: fig|266.10.peg.2241 or fig|266.10.peg.1414

14. 3-Mercaptolactate:NAD+ oxidoreductase, EC 1.1.1.27
   NAD + 3-Mercaptolactate <=> H+ + NADH + Mercaptopyruvate  (cytosol)
   Genes: fig|266.10.peg.4847 or fig|266.10.peg.1044 or fig|266.10.peg.702 or fig|266.10.peg.685

15. Succinyl-CoA:L-homoserine O-succinyltransferase, EC 2.3.1.46
   Succinyl-CoA + L-Homoserine => CoA + O-Succinyl-L-homoserine  (cytosol)
   Genes: fig|266.10.peg.3657

16. O4 succinyl L homoserine hydrogen sulfide S 3 amino 3 carboxypropyltransferase, EC 2.5.1.-, 2.5.1.48
   H2S + O-Succinyl-L-homoserine => Succinate + Homocysteine  (cytosol)
   Genes: fig|266.10.peg.1414 or fig|266.10.peg.2241

17. O Succinyl L homoserine succinate lyase deaminating 2 oxobutanoate forming, EC 2.5.1.48, 4.3.1.-
   H2O + O-Succinyl-L-homoserine => H+ + NH3 + Succinate + 2-Oxobutyrate  (cytosol)
   Genes: fig|266.10.peg.678

Subsystem: Cysteine and methionine metabolism